# Cardiolipin Biosynthesis CL(i-13:0/14:0/22:0/a-25:0) (PW316225)

Organism: Mus musculus
Category: Metabolic
Propagated by homology from PW233173

## Description
Cardiolipin (CL) is an important component of the inner mitochondrial membrane where it constitutes about 20% of the total lipid composition. It is essential for the optimal function of numerous enzymes that are involved in mitochondrial energy metabolism (Wikipedia). Cardiolipin biosynthesis occurs mainly in the mitochondria, but there also exists an alternative synthesis route for CDP-diacylglycerol that takes place in the endoplasmic reticulum. This second route may supplement this pathway. All membrane-localized enzymes are coloured dark green in the image. First, dihydroxyacetone phosphate (or glycerone phosphate) from glycolysis is used by the cytosolic enzyme glycerol-3-phosphate dehydrogenase [NAD(+)] to synthesize sn-glycerol 3-phosphate. Second, the mitochondrial outer membrane enzyme glycerol-3-phosphate acyltransferase esterifies an acyl-group to the sn-1 position of sn-glycerol 3-phosphate to form 1-acyl-sn-glycerol 3-phosphate (lysophosphatidic acid or LPA). Third, the enzyme 1-acyl-sn-glycerol-3-phosphate acyltransferase converts LPA into phosphatidic acid (PA or 1,2-diacyl-sn-glycerol 3-phosphate) by esterifying an acyl-group to the sn-2 position of the glycerol backbone. PA is then transferred to the inner mitochondrial membrane to continue cardiolipin synthesis. Fourth, magnesium-dependent phosphatidate cytidylyltransferase catalyzes the conversion of PA into CDP-diacylglycerol. Fifth, CDP-diacylglycerol--glycerol-3-phosphate 3-phosphatidyltransferase synthesizes phosphatidylglycerophosphate (PGP). Sixth, phosphatidylglycerophosphatase and protein-tyrosine phosphatase dephosphorylates PGP to form phosphatidylglycerol (PG). Last, cardiolipin synthase catalyzes the synthesis of cardiolipin by transferring a phosphatidyl group from a second CDP-diacylglycerol to PG. It requires a divalent metal cation cofactor.

## Reactions among these elements
1. Dihydroxyacetone phosphate + NADH => Glycerol 3-phosphate + NAD; catalysed by Glycerol-3-phosphate dehydrogenase [NAD(+)], cytoplasmic (Gpd1)
2. Isotridecanoyl-CoA + Glycerol 3-phosphate => Coenzyme A + LysoPA(i-13:0/0:0); catalysed by Glycerol-3-phosphate acyltransferase

## Proteins
Glycerol-3-phosphate dehydrogenase [NAD(+)], cytoplasmic (Gpd1, P13707); Glycerol-3-phosphate dehydrogenase [NAD(+)], cytoplasmic (Gpd1, Q5DTS5); 1-Acyl-sn-glycerol-3-phosphate acyltransferase epsilon (Agpat5, Q9D1E8); 1-acyl-sn-glycerol-3-phosphate acyltransferase epsilon (Agpat5, Q8CGN6); Phosphatidate cytidylyltransferase 2 (Cds2, Q99L43); Phosphatidate cytidylyltransferase 2 (Cds2, Q6NSU1); CDP-diacylglycerol--glycerol-3-phosphate 3-phosphatidyltransferase, mitochondrial (Pgs1, Q8BHF7); CDP-diacylglycerol--glycerol-3-phosphate 3-phosphatidyltransferase, mitochondrial (Pgs1, Q8R4R7); Phosphatidylglycerophosphatase and protein-tyrosine phosphatase 1 (Ptpmt1, Q66GT5); Phosphatidylglycerophosphatase and protein-tyrosine phosphatase 1 (Ptpmt1, Q9D622); Glycerol-3-phosphate acyltransferase; Cardiolipin synthase

## Genes in the diagram
Gpam, Crls1

## Metabolites
Coenzyme A; Cytidine monophosphate; Cytidine triphosphate; Dihydroxyacetone phosphate; Glycerol 3-phosphate; Hydrogen Ion; Isotridecanoyl-CoA; LysoPA(i-13:0/0:0); NAD; NADH; PG(16:0/16:0); Phosphate; Pyrophosphate; Tetradecanoyl-CoA ; Water